One subsystem of pputida_growth_product_cost (HamedRst/GEM-engine), a genome-scale metabolic model of Pseudomonas putida KT2440: 84 reactions and 38 genes.
The model file names no subsystems; reactions are grouped by the subsystem or pathway that their identifiers have in BiGG, VMH, KEGG or MetaCyc, so a group may be only a fragment of its pathway.

- ATP(4-) => 3',5'-cyclic AMP(1-) + diphosphate(3-) in the cytosol. adenylate cyclase (EC 4.6.1.1), encoded by cyaA.
- 3',5'-cyclic AMP(1-) + H2O => adenosine 5'-monophosphate(2-) + hydron in the cytosol. 3',5'-cyclic-nucleotide phosphodiesterase (EC 3.1.4.17), no gene assigned.
- adenosine 5'-monophosphate(2-) + ATP(4-) <=> 2 ADP(3-) in the cytosol. adenylate kinase (EC 2.7.4.3), encoded by adk.
- adenosine 5'-monophosphate(2-) + GTP(4-) <=> ADP(3-) + GDP(3-) in the cytosol. adentylate kinase (GTP) (EC 2.7.4.10, 2.7.4.4), encoded by adk.
- adenosine 5'-monophosphate(2-) + ITP(4-) <=> ADP(3-) + IDP(3-) in the cytosol. adentylate kinase (ITP), encoded by adk.
- ATP(4-) + cytidine 5'-monophosphate(2-) <=> ADP(3-) + CDP(3-) in the cytosol. cytidylate kinase (CMP) (EC 2.7.4.14), encoded by cmk.
- ATP(4-) + 2'-deoxycytosine 5'-monophosphate(2-) <=> ADP(3-) + dCDP(3-) in the cytosol. cytidylate kinase (dCMP) (EC 2.7.4.14), encoded by cmk.
- ATP(4-) + 2'-deoxyadenosine 5'-monophosphate(2-) <=> ADP(3-) + dADP(3-) in the cytosol. deoxyadenylate kinase (EC 2.7.4.11), encoded by adk.
- ATP(4-) + 2'-deoxyguanosine 5'-monophosphate(2-) <=> ADP(3-) + dGDP(3-) in the cytosol. deoxyguanylate kinase (dGMP:ATP) (EC 2.7.4.8), encoded by gmk.
- ATP(4-) + dTMP(2-) <=> ADP(3-) + dTDP(3-) in the cytosol. dTMP kinase (EC 2.7.4.9), no gene assigned.
- ATP(4-) + guanosine 5'-monophosphate(2-) <=> ADP(3-) + GDP(3-) in the cytosol. guanylate kinase (GMP:ATP) (EC 2.7.4.8), encoded by gmk.
- ATP(4-) + GDP(3-) <=> ADP(3-) + GTP(4-) in the cytosol. nucleoside-diphosphate kinase (ATP:GDP) (EC 2.7.4.6), encoded by ndk or adk.
- ATP(4-) + UDP(3-) <=> ADP(3-) + UTP(4-) in the cytosol. nucleoside-diphosphate kinase (ATP:UDP) (EC 2.7.4.6), encoded by ndk or adk.
- ATP(4-) + CDP(3-) <=> ADP(3-) + CTP(4-) in the cytosol. nucleoside-diphosphate kinase (ATP:CDP) (EC 2.7.4.6), encoded by ndk or adk.
- ATP(4-) + dTDP(3-) <=> ADP(3-) + dTTP(4-) in the cytosol. nucleoside-diphosphate kinase (ATP:dTDP) (EC 2.7.4.6), encoded by ndk or adk.
- ATP(4-) + dGDP(3-) <=> ADP(3-) + dGTP(4-) in the cytosol. nucleoside-diphosphate kinase (ATP:dGDP) (EC 2.7.4.6), encoded by ndk or adk.
- ATP(4-) + dUDP(3-) <=> ADP(3-) + dUTP(4-) in the cytosol. nucleoside-diphosphate kinase (ATP:dUDP) (EC 2.7.4.6), encoded by ndk or adk.
- ATP(4-) + dCDP(3-) <=> ADP(3-) + dCTP(4-) in the cytosol. nucleoside-diphosphate kinase (ATP:dCDP) (EC 2.7.4.6), encoded by ndk or adk.
- ATP(4-) + dADP(3-) <=> ADP(3-) + dATP(4-) in the cytosol. nucleoside-diphosphate kinase (ATP:dADP) (EC 2.7.4.6), encoded by ndk or adk.
- ATP(4-) + uridine 5'-monophosphate(2-) <=> ADP(3-) + UDP(3-) in the cytosol. UMP kinase (EC 2.7.4.14), encoded by cmk or pyrH.
- ATP(4-) + dUMP(2-) <=> ADP(3-) + dUDP(3-) in the cytosol. uridylate kinase (dUMP) (EC 2.7.4.13, 2.7.4.4, 2.7.4.9), encoded by pyrH.
- dATP(4-) + H2O + hydron => dITP(4-) + ammonium in the cytosol. dATP amine hydrolysis (spontaneous), encoded by PP_s0001.
- dITP(4-) + H2O => 2'-deoxyinosine 5'-phosphate(2-) + hydron + diphosphate(3-) in the cytosol. Nucleoside triphosphate pyrophosphorylase (ditp) (EC 3.6.1.19), encoded by rdgB.
- 2'-deoxyinosine 5'-phosphate(2-) + H2O => 2'-deoxyinosine + phosphate in the cytosol. 5'-nucleotidase (dIMP) (EC 3.1.3.5), encoded by surE.
- adenosine + H2O + hydron => inosine + ammonium in the cytosol. Adenosine deaminase (EC 3.5.4.4), encoded by PP_0591.
- H2O + inosine => hypoxanthine + D-ribofuranose in the cytosol. Inosine hydrolase (EC 3.2.2.8), encoded by Nuh.
- H2O + hypoxanthine + NAD(1-) => hydron + NADH(2-) + 7H-xanthine in the cytosol. hypoxanthine dehydrogenase (EC 1.17.1.4), encoded by xdhA and xdhB.
- 2 ATP(4-) + hydron => P(1),P(4)-bis(5'-adenosyl) tetraphosphate(4-) + diphosphate(3-) in the cytosol. Ap4A synthetase (EC 2.7.7), encoded by lysS or paaK.
- P(1),P(4)-bis(5'-adenosyl) tetraphosphate(4-) + H2O => 2 ADP(3-) + 2 hydron in the cytosol. Ap4A hydrolase (EC 3.6.1.41), encoded by apaH.
- ATP(4-) + H2O + hydron => ITP(4-) + ammonium in the cytosol. ATP amine hydrolysis (spontaneous) (EC 3.5.4.17, 3.5.4.18), encoded by PP_s0001.
- H2O + ITP(4-) => hydron + IDP(3-) + phosphate in the cytosol. nucleoside-triphosphatase (ITP) (EC 3.6.1.15), encoded by rsgA.
- cytosine + H2O + hydron => ammonium + uracil in the cytosol. Cytosine deaminase (EC 3.5.4.1), encoded by codA.
- phosphate + uridine <=> alpha-D-ribose 1-phosphate(2-) + uracil in the cytosol. pyrimidine-nucleoside phosphorylase (uracil) (EC 2.4.2.2), no gene assigned.
- 5-O-phosphonato-alpha-D-ribofuranosyl diphosphate(5-) + uracil => diphosphate(3-) + uridine 5'-monophosphate(2-) in the cytosol. uracil phosphoribosyltransferase (EC 2.4.2.9), encoded by upp or pyrR.
- ATP(4-) + hydron + nicotinate D-ribonucleotide(2-) <=> deamido-NAD(2-) + diphosphate(3-) in the cytosol. nicotinate-nucleotide adenylyltransferase (EC 2.7.7.18), encoded by nadD.
- H2O + uridine 5'-monophosphate(2-) => phosphate + uridine in the cytosol. 5'-nucleotidase (UMP) (EC 3.1.3.5), encoded by surE.
- 2'-deoxyadenosine + H2O + hydron => 2'-deoxyinosine + ammonium in the cytosol. Deoxyadenosine deaminase (EC 3.5.4.4), encoded by PP_0591.
- dCTP(4-) + H2O + hydron => dUTP(4-) + ammonium in the cytosol. dCTP deaminase (EC 3.5.4.13), encoded by dcd.
- dUTP(4-) + H2O => dUMP(2-) + hydron + diphosphate(3-) in the cytosol. dUTP diphosphatase (EC 3.6.1.23), encoded by dut.
- dUMP(2-) + H2O => 2'-deoxyuridine + phosphate in the cytosol. 5'-nucleotidase (dUMP) (EC 3.1.3.5), encoded by surE.
- dUMP(2-) + (6R)-5,10-methylenetetrahydrofolate(2-) => dihydrofolate(2-) + dTMP(2-) in the cytosol. thymidylate synthase (EC 2.1.1.45), encoded by thyA.
- dTMP(2-) + H2O => phosphate + thymidine in the cytosol. 5'-nucleotidase (dTMP) (EC 3.1.3.5), encoded by surE.
- GTP(4-) + H2O + hydron => ammonium + XTP(4-) in the cytosol. GTP amine hydrolysis (spontaneous), encoded by PP_s0001.
- adenine + H2O + hydron => hypoxanthine + ammonium in the cytosol. adenine deaminase (EC 3.5.4.2), encoded by PP_0591.
- hypoxanthine + 5-O-phosphonato-alpha-D-ribofuranosyl diphosphate(5-) => IMP(2-) + diphosphate(3-) in the cytosol. hypoxanthine phosphoribosyltransferase (Hypoxanthine) (EC 2.4.2.8), encoded by PP_0747.
- H2O + IMP(2-) => inosine + phosphate in the cytosol. 5'-nucleotidase (IMP) (EC 3.1.3.5), encoded by surE.
- H2O + NAD(1-) + 7H-xanthine => hydron + NADH(2-) + 7H-purine-2,6,8-triol in the cytosol. xanthine dehydrogenase (EC 1.1.1.204), encoded by xdhA and xdhB.
- 5-O-phosphonato-alpha-D-ribofuranosyl diphosphate(5-) + 7H-xanthine => diphosphate(3-) + 5'-xanthylate(2-) in the cytosol. xanthine phosphoribosyltransferase (EC 2.4.2.22), encoded by PP_0747 or PP_5256.
- H2O + 5'-xanthylate(2-) => phosphate + xanthosine in the cytosol. 5'-nucleotidase (XMP) (EC 3.1.3.5), encoded by surE.
- H2O + xanthosine => D-ribofuranose + 7H-xanthine in the cytosol. Xanthosine hydrolase (EC 3.2.2.8), encoded by Nuh.
- dATP(4-) + H2O => 2'-deoxyadenosine 5'-monophosphate(2-) + hydron + diphosphate(3-) in the cytosol. Nucleoside triphosphate pyrophosphorylase (datp) (EC 3.6.1.19, 3.6.1.9), encoded by mazG.
- 2'-deoxyadenosine 5'-monophosphate(2-) + H2O => 2'-deoxyadenosine + phosphate in the cytosol. 5'-nucleotidase (dAMP) (EC 3.1.3.5), encoded by surE.
- dCTP(4-) + H2O => 2'-deoxycytosine 5'-monophosphate(2-) + hydron + diphosphate(3-) in the cytosol. Nucleoside triphosphate pyrophosphorylase (dctp) (EC 3.6.1.12, 3.6.1.65, 3.6.1.9), encoded by mazG.
- 2'-deoxycytosine 5'-monophosphate(2-) + H2O => 2'-deoxycytidine + phosphate in the cytosol. 5'-nucleotidase (dCMP) (EC 3.1.3.5), encoded by surE.
- dGTP(4-) + H2O => 2'-deoxyguanosine 5'-monophosphate(2-) + hydron + diphosphate(3-) in the cytosol. Nucleoside triphosphate pyrophosphorylase (dgtp) (EC 3.6.1.-, 3.6.1.19, 3.6.1.9), encoded by mazG.
- 2'-deoxyguanosine 5'-monophosphate(2-) + H2O => 2'-deoxyguanosine + phosphate in the cytosol. 5'-nucleotidase (dGMP) (EC 3.1.3.5), encoded by surE.
- dGTP(4-) + H2O => 2'-deoxyguanosine + triphosphate(4-) in the cytosol. Nucleoside triphosphate tripolyhydrolase (EC 3.1.5.1), encoded by dgt.
- dTTP(4-) + H2O => dTMP(2-) + hydron + diphosphate(3-) in the cytosol. Nucleoside triphosphate pyrophosphorylase (dttp) (EC 3.6.1.19, 3.6.1.9), encoded by mazG or PP_0936.
- CTP(4-) + H2O => CDP(3-) + hydron + phosphate in the cytosol. nucleoside-triphosphatase (CTP) (EC 3.6.1.15), encoded by rsgA.
- CTP(4-) + H2O => cytidine 5'-monophosphate(2-) + hydron + diphosphate(3-) in the cytosol. Nucleoside triphosphate pyrophosphorylase (ctp) (EC 3.6.1.65, 3.6.1.8, 3.6.1.9), encoded by mazG.
- cytidine 5'-monophosphate(2-) + H2O => cytidine + phosphate in the cytosol. 5'-nucleotidase (CMP) (EC 3.1.3.5), encoded by surE.
- H2O + UTP(4-) => hydron + diphosphate(3-) + uridine 5'-monophosphate(2-) in the cytosol. Nucleoside triphosphate pyrophosphorylase (utp) (EC 3.6.1.8, 3.6.1.9), encoded by mazG or PP_0936.
- GTP(4-) + H2O => GDP(3-) + hydron + phosphate in the cytosol. nucleoside-triphosphatase (GTP) (EC 3.6.1.15), encoded by rsgA or PP_4639 or PP_4893.
- GTP(4-) + H2O => guanosine + triphosphate(4-) in the cytosol. Nucleoside triphosphate tripolyhydrolase (EC 3.1.5.1), encoded by dgt.
- adenosine 5'-monophosphate(2-) + H2O => adenine + D-ribofuranose 5-phosphate(2-) in the cytosol. AMP nucleosidase (EC 3.2.2.4), encoded by amn.
- adenine + 5-O-phosphonato-alpha-D-ribofuranosyl diphosphate(5-) => adenosine 5'-monophosphate(2-) + diphosphate(3-) in the cytosol. adenine phosphoribosyltransferase (EC 2.4.2.7), encoded by apt.
- adenosine 5'-monophosphate(2-) + H2O => adenosine + phosphate in the cytosol. 5'-nucleotidase (AMP) (EC 3.1.3.5), encoded by surE.
- adenosine + ATP(4-) => ADP(3-) + adenosine 5'-monophosphate(2-) + hydron in the cytosol. adenosine kinase (EC 2.7.1.20), encoded by adk.
- guanine + 5-O-phosphonato-alpha-D-ribofuranosyl diphosphate(5-) => guanosine 5'-monophosphate(2-) + diphosphate(3-) in the cytosol. guanine phosphoribosyltransferase (EC 2.4.2.8), encoded by PP_0747.
- guanosine 5'-monophosphate(2-) + H2O => guanosine + phosphate in the cytosol. 5'-nucleotidase (GMP) (EC 3.1.3.5), encoded by surE.
- H2O + 5'-xanthylate(2-) => phosphate + xanthosine in the periplasm. 5'-nucleotidase (XMP) (EC 3.1.3.5), encoded by ushA.
- H2O + IMP(2-) => inosine + phosphate in the periplasm. 5'-nucleotidase (IMP) (EC 3.1.3.5), encoded by ushA and ushA.
- 2'-deoxyinosine 5'-phosphate(2-) + H2O => 2'-deoxyinosine + phosphate in the periplasm. 5'-nucleotidase (dIMP) (periplasm) (EC 3.1.3.5), encoded by ushA.
- dUMP(2-) + H2O => 2'-deoxyuridine + phosphate in the periplasm. 5'-nucleotidase (dUMP) (EC 3.1.3.5), encoded by ushA.
- H2O + uridine 5'-monophosphate(2-) => phosphate + uridine in the periplasm. 5'-nucleotidase (UMP) (EC 3.1.3.5), encoded by ushA.
- 2'-deoxycytosine 5'-monophosphate(2-) + H2O => 2'-deoxycytidine + phosphate in the periplasm. 5'-nucleotidase (dCMP) (EC 3.1.3.5), encoded by ushA.
- cytidine 5'-monophosphate(2-) + H2O => cytidine + phosphate in the periplasm. 5'-nucleotidase (CMP) (EC 3.1.3.5), encoded by ushA.
- dTMP(2-) + H2O => phosphate + thymidine in the periplasm. 5'-nucleotidase (dTMP) (EC 3.1.3.5), encoded by ushA.
- 2'-deoxyadenosine 5'-monophosphate(2-) + H2O => 2'-deoxyadenosine + phosphate in the periplasm. 5'-nucleotidase (dAMP) (EC 3.1.3.5), encoded by ushA.
- adenosine 5'-monophosphate(2-) + H2O => adenosine + phosphate in the periplasm. 5'-nucleotidase (AMP) (EC 3.1.3.5), encoded by ushA.
- 2'-deoxyguanosine 5'-monophosphate(2-) + H2O => 2'-deoxyguanosine + phosphate in the periplasm. 5'-nucleotidase (dGMP) (EC 3.1.3.5), encoded by ushA.
- guanosine 5'-monophosphate(2-) + H2O => guanosine + phosphate in the periplasm. 5'-nucleotidase (GMP) (EC 3.1.3.5), encoded by ushA.
- ATP(4-) + H2O => adenosine 5'-monophosphate(2-) + hydron + diphosphate(3-) in the cytosol. Nucleoside triphosphate pyrophosphorylase (atp) (EC 3.6.1.8, 3.6.1.9), encoded by mazG.
- 3',5'-cyclic GMP(1-) + H2O => guanosine 5'-monophosphate(2-) + hydron in the cytosol. 3',5'-cyclic-nucleotide phosphodiesterase (EC 3.1.4.17), encoded by yegE or PP_1144 or PP_3435 or PP_0914.

Genes: PP_0591, adk, cyaA, apt, amn, apaH, lysS, paaK, PP_s0001, codA, cmk, dcd, gmk, dut, PP_0747, xdhA, xdhB, Nuh, ndk, nadD, surE, ushA, rsgA, PP_4639, PP_4893, mazG, rdgB, PP_0936, dgt, yegE, PP_1144, PP_3435, PP_0914, thyA, pyrH, upp, pyrR, PP_5256

Subsystem: Nucleotide Salvage Pathway